Organism: Homo sapiens
Category: Metabolite Pathway / Metabolic

## Steps
1. NADH + Dihydroxyacetone phosphate + Hydrogen Ion => NAD + Glycerol 3-phosphate; catalyst: Glycerol-3-phosphate dehydrogenase [NAD(+)], cytoplasmic (GPD1)
2. Isotetracosanoyl-CoA + Glycerol 3-phosphate => Coenzyme A + LPA(i-24:0/0:0); catalyst: Glycerol-3-phosphate acyltransferase 1, mitochondrial (GPAM)
3. Anteisoheptadecanoyl-CoA + LPA(i-24:0/0:0) => Coenzyme A + PA(i-24:0/a-17:0); catalyst: 1-acyl-sn-glycerol-3-phosphate acyltransferase alpha (AGPAT1)
4. Water + PA(i-24:0/a-17:0) => DG(i-24:0/a-17:0/0:0) + Phosphate; catalyst: Phosphatidate phosphatase LPIN1 (LPIN1)
5. Lauroyl-CoA + DG(i-24:0/a-17:0/0:0) => Coenzyme A + TG(i-24:0/a-17:0/12:0); catalyst: Diacylglycerol O-acyltransferase 1 (DGAT1)

## Linked pathways
Glycolysis via Dihydroxyacetone phosphate

## Proteins
Glycerol-3-phosphate acyltransferase 1, mitochondrial (GPAM, Q9HCL2); Glycerol-3-phosphate dehydrogenase [NAD(+)], cytoplasmic (GPD1, P21695); 1-acyl-sn-glycerol-3-phosphate acyltransferase alpha (AGPAT1, Q99943); Diacylglycerol O-acyltransferase 1 (DGAT1, O75907); Phosphatidate phosphatase LPIN1 (LPIN1, Q14693)

## Metabolites
Anteisoheptadecanoyl-CoA; Coenzyme A; DG(i-24:0/a-17:0/0:0); Dihydroxyacetone phosphate; Glycerol 3-phosphate; Hydrogen Ion; Isotetracosanoyl-CoA; LPA(i-24:0/0:0); Lauroyl-CoA; NAD; NADH; PA(i-24:0/a-17:0); Phosphate; TG(i-24:0/a-17:0/12:0); Water

## Summary
A triglyceride (TG, triacylglycerol, TAG, or triacylglyceride) is an ester derived from glycerol and three fatty acids. Triglycerides are the main constituents of body fat in humans and other animals, as well as vegetable fat. They are also present in the blood to enable the bidirectional transference of adipose fat and blood glucose from the liver, and are a major component of human skin oils. (Wikipedia) De novo biosynthesis of triglycerides is also known as the phosphatidic acid pathway, and it is mainly associated with the liver and adipose tissue. All membrane-localized enzymes are coloured dark green in the image. First, dihydroxyacetone phosphate (or glycerone phosphate) from glycolysis is used by the cytosolic enzyme glycerol-3-phosphate dehydrogenase [NAD(+)] to synthesize sn-glycerol 3-phosphate. Second, the mitochondrial outer membrane enzyme glycerol-3-phosphate acyltransferase esterifies an acyl-group to the sn-1 position of sn-glycerol 3-phosphate to form 1-acyl-sn-glycerol 3-phosphate (lysophosphatidic acid or LPA). The next three steps are localized to the endoplasmic reticulum membrane. The enzyme 1-acyl-sn-glycerol-3-phosphate acyltransferase converts LPA into phosphatidic acid (1,2-diacyl-sn-glycerol 3-phosphate) by esterifying an acyl-group to the sn-2 position of the glycerol backbone. Next, magnesium-dependent phosphatidate phosphatase catalyzes the conversion of phosphatidic acid into diacylglycerol. Last, the enzyme diacylglycerol O-acyltransferase synthesizes triacylglycerol from diacylglycerol and a fatty acyl-CoA.

## References
PMID 18238778, PMID 21873652, PMID 16214399, PMID 8944226, PMID 24549054, PMID 7772607, PMID 14702039, PMID 17974005

Pathway: De Novo Triacylglycerol Biosynthesis TG(i-24:0/a-17:0/12:0) (SMP0042886, PW043790)